Glyoxylate and dicarboxylate metabolism in Zymoseptoria tritici
Subsystem of Zymoseptoria_tritici_st99ch_3d1_gca_900184105.ST99CH_3D1-O--79.24207427904297 (icakin/zt-temperature-prothioconazole), a genome-scale metabolic model of Zymoseptoria tritici. It holds 4 reactions and 3 genes.
The model file names no subsystems; reactions are grouped by the subsystem or pathway that their identifiers have in BiGG, VMH, KEGG or MetaCyc, so a group may be only a fragment of its pathway.

1. hydrogen-peroxide:hydrogen-peroxide oxidoreductase (1.11.1.6|1.11.1.21) (UF00314_M)
   2 hydrogen peroxide -> 2 water + dioxygen  (mitochondrion)
   Genes: SMR45233
   KEGG R00009

2. hydrogen-peroxide:hydrogen-peroxide oxidoreductase (1.11.1.6|1.11.1.21) (UF00314_X)
   2 hydrogen peroxide -> 2 water + dioxygen  (peroxisome)
   Genes: SMR45233
   KEGG R00009

3. 10-Formyltetrahydrofolate amidohydrolase (3.5.1.10) (UF01755_C)
   10-formyltetrahydrofolate(2-) + water -> formate + H+ + (6S)-5,6,7,8-tetrahydrofolate  (cytosol)
   Genes: SMR57477
   KEGG R00944

4. glycine cleavage system (1.4.4.2|1.8.1.4|2.1.2.10) (UF00759_C)
   glycine zwitterion + NAD(1-) + (6S)-5,6,7,8-tetrahydrofolate <-> carbon dioxide + (6R)-5,10-methylenetetrahydrofolate(2-) + NADH(2-) + ammonium  (cytosol)
   Genes: SMR61403
   KEGG R01221